reduced_model_S42 (LewisLabUCSD/iCHO3K): FATTY ACID METABOLISM (part 1 of 8)
Organism: an organism or community that the file does not name
1426 reactions and 129 genes.

- (s)-3-hydroxydecanoyl-coa ⇌ h2o + trans-dec-2-enoyl-coa in the mitochondrion. 3-hydroxyacyl-CoA dehydratase (n-C10:0), encoded by Ehhadh or Echs1.
- NADP+ + decanoyl-coa (n-c10:0coa) ⇌ H+ + NADPH + trans-dec-2-enoyl-coa in the mitochondrion. Trans-Dec-2-Enoyl Coenzyme A Reductase, encoded by Pecr or Mecr.
- h2o + 2-trans-7-cis-decadienoyl-coa ⇌ (S)-3-hydroxy-(7Z)-decanoyl-CoA in the mitochondrion. 3-hydroxyacyl-CoA dehydratase (n-3,C10:2), encoded by Hadha.
- NAD+ + (S)-3-hydroxy-(7Z)-decanoyl-CoA → H+ + NADH + (S)-3-oxo-(7Z)-decanoyl-CoA in the mitochondrion. 3-hydroxyacyl-CoA dehydrogenase (n-3,C10:2), encoded by Hadha.
- CoA + (S)-3-oxo-(7Z)-decanoyl-CoA → acetyl-coa + 5-octenoyl coenzyme a in the mitochondrion. acetyl-CoA C-acyltransferase (n-3,C10:2), encoded by Acaa2 or Hadhb.
- CoA + 3-oxomyrist-7-enoyl coenzyme a ⇌ acetyl-coa + (5z)-dodecenoyl-coa in the mitochondrion. acetyl-CoA C-acyltransferase (n-7,C14:1), encoded by Acaa2 or Hadhb.
- CoA + 3-ketopalmitoleoyl-CoA ⇌ acetyl-coa + cis-7-tetradecenoyl-CoA in the mitochondrion. acetyl-CoA C-acyltransferase (n-9,C18:1), encoded by Acaa2 or Hadhb.
- acetyl-coa + 4z,7z,10z-hexadecatrienoyl coenzyme a ⇌ CoA + 3-oxo-(6Z,9Z,12Z,15Z)-ocatadecatetraenoyl-CoA in the mitochondrion. Acetyl Coenzyme A C-Acyltransferase, encoded by Acaa2.
- CoA + 3-oxo-(6Z,9Z,12Z,15Z)-ocatadecatetraenoyl-CoA → acetyl-coa + 4z,7z,10z-hexadecatrienoyl coenzyme a in the mitochondrion. acetyl-CoA C-acyltransferase (n-6,C18:3), encoded by Acaa2 or Hadhb or Acaa2.
- FAD + 4z,7z,10z-hexadecatrienoyl coenzyme a → FADH2 + (2Z,4Z,7Z,10Z)-hexadecatetraenoyl-CoA in the mitochondrion. acyl-CoA dehydrogenase (n-6,C16:3), encoded by Acadl or Acadvl or Acad9.
- H+ + NADPH + (2Z,4Z,7Z,10Z)-hexadecatetraenoyl-CoA ⇌ NADP+ + 3z,7z,10z-hexadecatrienoyl coenzyme a in the mitochondrion. 2,4 Dienoyl-CoA reductase (n-6,C16:3), encoded by Decr1.
- trans,cis,cis-2,7,10-hexadecatrienoyl-coa ⇌ 3z,7z,10z-hexadecatrienoyl coenzyme a in the mitochondrion. Dodecenoyl-CoA isomerase (n-6,C16:3), encoded by Eci2 or Eci1.
- H+ + NADPH + (2E,4Z,7Z,10Z)-hexadecatetraenoyl-CoA ⇌ NADP+ + 3z,7z,10z-hexadecatrienoyl coenzyme a in the mitochondrion. 2, 4-Dienoyl Coenzyme A Reductase (NADPH), encoded by Decr1 or Decr2.
- H+ + NADPH + (2Z,4Z,7Z,10Z)-hexadecatetraenoyl-CoA → NADP+ + 3,7,10-hexadecatrienoyl coenzyme a in the mitochondrion. Fatty Acid Beta Oxidation (C16:4->C16:3), Mitochondrial, encoded by Decr1.
- 3,7,10-hexadecatrienoyl coenzyme a → 2,7,10-hexadecatrienoyl coenzyme a in the mitochondrion. Isomerization (C16:3), Mitochondrial, encoded by Eci1.
- h2o + CoA + NAD+ + 2,7,10-hexadecatrienoyl coenzyme a → acetyl-coa + H+ + NADH + cis,cis-myristo-5,8-dienoyl coenzyme a in the mitochondrion. Fatty Acid Beta Oxidation (C16:3->C14:2), Mitochondrial, encoded by Hadha and Hadhb.
- CoA + 3-oxo-cis-8-tetradecenoyl coenzyme a ⇌ acetyl-coa + cis-6-dodecenoyl coenzyme a in the mitochondrion. Acetyl Coenzyme A C-Acyltransferase, encoded by Acaa2 or Hadhb or Scp2.
- o2 + cis-6-dodecenoyl coenzyme a → hydrogen peroxide + (2-trans,6-cis)-dodeca-2,6-dienoyl-CoA in the mitochondrion. Acyl Coenzyme A Oxidase, encoded by Acox1.
- (2-trans,6-cis)-dodeca-2,6-dienoyl-CoA ⇌ cis,cis-3,6-dodecadienoyl coenzyme a in the mitochondrion. Dodecenoyl-CoA isomerase (n-6,C14:2), encoded by Eci2 or Eci1.
- h2o + CoA + NAD+ + cis,cis-3,6-dodecadienoyl coenzyme a → acetyl-coa + H+ + NADH + 4-cis-decenoyl-coa (c10:1 fatty acyl-coa, derived from c18:2) in the mitochondrion. Beta oxidation of long chain fatty acid, encoded by (Eci1 or LOC100773350) and (Echs1 or Hadh) and Hadha and (Acaa2 or Hadhb).
- CoA + 3-oxo-4(r),8-dimethyl-nonanoyl-coa ⇌ acetyl-coa + 2(r),6-dimethyl-heptanoyl coenzyme a in the mitochondrion. Acetyl Coenzyme A C-Acyltransferase, encoded by Acaa2 or Hadhb or Scp2.
- 2(s),6-dimethyl-heptanoyl coenzyme a ⇌ 2(r),6-dimethyl-heptanoyl coenzyme a in the mitochondrion. Alpha-Methylacyl Coenzyme A Racemase, encoded by LOC100758278.
- CoA + 3-oxo-4-methyl-pentanoyl coenzyme a ⇌ acetyl-coa + isobutyryl-coa in the mitochondrion. Acetyl Coenzyme A C-Acyltransferase, encoded by Acaa2 or Hadhb or Scp2.
- h2o + CoA + NAD+ + NADPH + FAD + 4-cis-decenoyl-coa (c10:1 fatty acyl-coa, derived from c18:2) → acetyl-coa + NADH + NADP+ + FADH2 + octanoyl-coa (n-c8:0coa) in the mitochondrion. Beta oxidation of fatty acid, encoded by Acadm or Acadl or (Acadvl and Hadha and Hadhb and Decr1 and Eci1) or LOC100773350 or Eci2.
- H+ + NADPH + (2e)-octenoyl coenzyme a ⇌ NADP+ + octanoyl-coa (n-c8:0coa) in the mitochondrion. Trans-2-enoyl-CoA reductase (NADPH) (C8:0) (EC 1.3.1.38, 1.3.1.8), encoded by Mecr.
- h2o + octanoyl-coa (n-c8:0coa) → CoA + H+ + octanoate (n-c8:0) in the mitochondrion. mitochondrial acyl-CoA thioesterase (C8:0), encoded by Acot7 or Them4 or Acot13.
- CoA + atp c10h12n5o13p3 + octanoate (n-c8:0) → amp c10h12n5o7p + diphosphate + octanoyl-coa (n-c8:0coa) in the mitochondrion. fatty-acid--CoA ligase (n-C8:0), mitochondrial, encoded by LOC100767739 or LOC100767354 or Acsm3 or Acsf2.
- h2o + CoA + NAD+ + FAD + octanoyl-coa (n-c8:0coa) → acetyl-coa + H+ + NADH + FADH2 + hexanoyl-coa (n-c6:0coa) in the mitochondrion. Fatty Acid Beta Oxidation (C8->C6), Mitochondrial, encoded by Acadm and Echs1 and Hadh and Acaa2.
- hexanoyl-coa (n-c6:0coa) [mitochondrion] → hexanoyl coenzyme a (n-c6:0coenzyme a) [cytosol]. Transport of Hexanoyl Coenzyme A (N-C6:0CoA) from Mitochondria into Cytosol, encoded by Dbi.
- hexanoyl coenzyme a (n-c6:0coenzyme a) + l-carnitine ⇌ CoA + hexanoyl carnitine in the cytosol. Production of Hexanoylcarnitine, encoded by Cpt1a or Cpt1b or Cpt1c.
- FAD + hexanoyl-coa (n-c6:0coa) → FADH2 + trans-hex-2-enoyl-coa in the mitochondrion. acyl-CoA dehydrogenase (n-C6:0), encoded by Acads or Acadm or Acadsb or Acadl.
- h2o + trans-hex-2-enoyl-coa ⇌ (S)-3-Hydroxyhexanoyl-CoA in the mitochondrion. 3-hydroxyacyl-CoA dehydratase (n-C6:0), encoded by Hadha.
- NAD+ + (S)-3-Hydroxyhexanoyl-CoA → H+ + NADH + 3-oxohexanoyl-coa in the mitochondrion. 3-hydroxyacyl-CoA dehydrogenase (n-C6:0), encoded by Hadha or Ehhadh or Hadh or Hsd17b10 or Hadhb.
- CoA + 3-oxohexanoyl-coa → acetyl-coa + butanoyl-coa in the mitochondrion. acetyl-CoA C-acyltransferase (n-C6:0), encoded by Acaa2 or Hadhb or Scp2.
- trans-hex-2-enoyl-coa ⇌ 3-hexenoyl coenzyme a in the mitochondrion. Dodecenoyl-CoA isomerase (n-3,C8:1), encoded by Eci2 or Eci1.
- h2o + CoA + NAD+ + 3-hexenoyl coenzyme a → acetyl-coa + H+ + NADH + butanoyl-coa in the mitochondrion. Beta oxidation of fatty acid, encoded by (Eci1 or LOC100773350 or Eci2) and Hadha and Hadhb.
- H+ + NADPH + trans-hex-2-enoyl-coa ⇌ NADP+ + hexanoyl-coa (n-c6:0coa) in the mitochondrion. Trans-Hex-2-Enoyl Coenzyme A Reductase, encoded by Pecr or Mecr.
- ubiquinone-10 + hexanoyl-coa (n-c6:0coa) ⇌ ubiquinol-10 + trans-hex-2-enoyl-coa in the mitochondrion. Acyl-CoA Oxidase, encoded by Acox3 or Acox1.
- FAD + octanoyl-coa (n-c8:0coa) → FADH2 + (2e)-octenoyl coenzyme a in the mitochondrion. acyl-CoA dehydrogenase (n-C8:0), encoded by Acadm or Acadl.
- NADP+ + octanoyl-coa (n-c8:0coa) ⇌ H+ + NADPH + (2e)-octenoyl coenzyme a in the mitochondrion. Trans-Oct-2-Enoyl Coenzyme A Reductase, encoded by Pecr or Mecr.
- h2o + (2e)-octenoyl coenzyme a ⇌ (s)-3-hydroxyoctanoyl-coa in the mitochondrion. 3-hydroxyacyl-CoA dehydratase (n-C8:0), encoded by Hadha.
- NAD+ + (s)-3-hydroxyoctanoyl-coa → H+ + NADH + 3-oxo-octanoyl coenzyme a in the mitochondrion. 3-hydroxyacyl-CoA dehydrogenase (n-C8:0), encoded by Hadha or Ehhadh or Hadh or Hsd17b10 or Hadhb.
- CoA + 3-oxo-octanoyl coenzyme a → acetyl-coa + hexanoyl-coa (n-c6:0coa) in the mitochondrion. acetyl-CoA C-acyltransferase (n-C8:0), encoded by Acaa2 or Hadhb or Scp2.
- FAD + 4-cis-decenoyl-coa (c10:1 fatty acyl-coa, derived from c18:2) → FADH2 + 2-trans-4-cis-decadienoyl-coa in the mitochondrion. acyl-CoA dehydrogenase (n-6,C10:1), encoded by Acadl or Acadvl or Acad9.
- H+ + NADPH + 2-trans-4-cis-decadienoyl-coa ⇌ NADP+ + trans-3-decenoyl-CoA in the mitochondrion. 2,4 Dienoyl-CoA reductase (n-6,C10:1), encoded by Decr1.
- h2o + CoA + NAD+ + trans-3-decenoyl-CoA → acetyl-coa + H+ + NADH + octanoyl-coa (n-c8:0coa) in the mitochondrion. Beta oxidation fatty acid, encoded by (Eci1 or LOC100773350 or Eci2) and Hadha and Hadhb.
- H+ + NADH + 2-trans-4-cis-decadienoyl-coa → NAD+ + trans-3-decenoyl-CoA in the mitochondrion. 2, 4-Dienoyl Coenzyme A Reductase (NADPH), encoded by Decr1 or Decr2.
- o2 + 4-cis-decenoyl-coa (c10:1 fatty acyl-coa, derived from c18:2) → hydrogen peroxide + 2-trans-4-cis-decadienoyl-coa in the mitochondrion. Acyl Coenzyme A Oxidase, encoded by Acox1.
- cis,cis-3,6-dodecadienoyl coenzyme a → 2,6-dodecadienoyl coenzyme a in the mitochondrion. Isomerization (C12:2), Mitochondrial, encoded by Eci1.
- h2o + CoA + NAD+ + 2,6-dodecadienoyl coenzyme a → acetyl-coa + H+ + NADH + 4-cis-decenoyl-coa (c10:1 fatty acyl-coa, derived from c18:2) in the mitochondrion. Fatty Acid Beta Oxidation (C12:2->C10:1), Mitochondrial, encoded by (Echs1 or Hadh) and Hadha and (Acaa2 or Hadhb).
- 2 H+ + FAD + cis,cis-3,6-dodecadienoyl coenzyme a → FADH2 + (2-trans,6-cis)-dodeca-2,6-dienoyl-CoA in the mitochondrion. Dodecenoyl Coenzyme A Isomerase, encoded by Ech1 or Eci1 or Eci2.
- h2o + (2-trans,6-cis)-dodeca-2,6-dienoyl-CoA ⇌ (3s)-3-hydroxydodec-cis-6-enoyl-coa in the mitochondrion. 3-hydroxyacyl-CoA dehydratase (n-6,C12:2), encoded by Hadha.
- NAD+ + (3s)-3-hydroxydodec-cis-6-enoyl-coa → H+ + NADH + 3-oxolaur-6-cis-enoyl-coa in the mitochondrion. 3-hydroxyacyl-CoA dehydrogenase (n-6,C12:1), encoded by Hadha or Hadh.
- CoA + 3-oxolaur-6-cis-enoyl-coa → acetyl-coa + trans4decenoyl coenzyme a in the mitochondrion. acetyl-CoA C-acyltransferase (n-6,C12:1), encoded by Acaa2 or Hadhb.
- FAD + trans4decenoyl coenzyme a → FADH2 + cis2trans4decadienoyl coenzyme a in the mitochondrion. acyl-CoA dehydrogenase (n-6,C10:1), encoded by Acadm or Acadl or Acadvl or Acad9.
- H+ + NADH + cis2trans4decadienoyl coenzyme a → NAD+ + trans-3-decenoyl-CoA in the mitochondrion. 3-hydroxyacyl-CoA dehydrogenase (n-6,C10:1), encoded by Hadha or Hadh.
- CoA + 3-oxolaur-6-cis-enoyl-coa → acetyl-coa + 4-cis-decenoyl-coa (c10:1 fatty acyl-coa, derived from c18:2) in the mitochondrion. acetyl-CoA C-acyltransferase (n-6,C12:1), encoded by Acaa2 or Hadhb.
- h2o + CoA + NAD+ + FAD + cis,cis-myristo-5,8-dienoyl coenzyme a → acetyl-coa + H+ + NADH + FADH2 + cis,cis-3,6-dodecadienoyl coenzyme a in the mitochondrion. Fatty Acid Beta Oxidation (C14:2->C12:2), Mitochondrial, encoded by Acadvl and Hadha and Hadhb.
- FAD + cis,cis-myristo-5,8-dienoyl coenzyme a → FADH2 + trans-2-cis,cis-5,8-tetradecatrienoyl coenzyme a in the mitochondrion. acyl-CoA dehydrogenase (n-6,C14:2), encoded by Acadm or Acadl.
- h2o + trans-2-cis,cis-5,8-tetradecatrienoyl coenzyme a ⇌ 3(s)-hydroxy-5z,8z-tetradecadienoyl coenzyme a in the mitochondrion. 3-hydroxyacyl-CoA dehydratase (n-6,C14:2), encoded by Hadha.
- NAD+ + 3(s)-hydroxy-5z,8z-tetradecadienoyl coenzyme a → H+ + NADH + 3-oxo-cis,cis-5,8-tetradecadienoyl-coa in the mitochondrion. 3-hydroxyacyl-CoA dehydrogenase (n-6,C14:2), encoded by Hadha.
- CoA + 3-oxo-cis,cis-5,8-tetradecadienoyl-coa → acetyl-coa + cis,cis-3,6-dodecadienoyl coenzyme a in the mitochondrion. acetyl-CoA C-acyltransferase (n-6,C14:2), encoded by Acaa2 or Hadhb.
- trans-2-cis,cis-5,8-tetradecatrienoyl coenzyme a ⇌ (3e,5z,8z)-tetradecatrienoyl coenzyme a in the mitochondrion. Dodecenoyl Coenzyme A Isomerase, encoded by Eci1 or Eci2 or Ehhadh.
- (3e,5z,8z)-tetradecatrienoyl coenzyme a ⇌ trans-2-cis,cis-4,8-tetradecatrienoyl coenzyme a in the mitochondrion. RE3000M, encoded by Ech1.
- H+ + NADPH + trans-2-cis,cis-4,8-tetradecatrienoyl coenzyme a ⇌ NADP+ + trans-3-cis-8-tetradecadienoyl coenzyme a in the mitochondrion. 2,4-Dienoyl Coenzyme A Reductase (NADPH), encoded by Decr1.
- trans-2-cis-8-tetradecadienoyl coenzyme a ⇌ trans-3-cis-8-tetradecadienoyl coenzyme a in the mitochondrion. Dodecenoyl Coenzyme A Isomerase, encoded by Eci1 or Eci2 or Ehhadh.
- o2 + cis,cis-myristo-5,8-dienoyl coenzyme a → hydrogen peroxide + trans-2-cis,cis-5,8-tetradecatrienoyl coenzyme a in the mitochondrion. Acyl Coenzyme A Oxidase, encoded by Acox1.
- h2o + CoA + NAD+ + NADPH + FAD + 4z,7z,10z-hexadecatrienoyl coenzyme a → acetyl-coa + NADH + NADP+ + FADH2 + cis,cis-myristo-5,8-dienoyl coenzyme a in the mitochondrion. Beta oxidation of long chain fatty acid, encoded by (Acadvl or Acadl) and (Echs1 or Hadh or Hadha) and (Acaa2 or Hadhb) and (Eci1 or LOC100773350).
- o2 + 4z,7z,10z-hexadecatrienoyl coenzyme a → hydrogen peroxide + (2E,4Z,7Z,10Z)-hexadecatetraenoyl-CoA in the mitochondrion. Medium-Chain Acyl Coenzyme A Dehydrogenase, encoded by Acadvl or Acadl or Acadm or Acad9.
- CoA + 3-oxo-(6Z,9Z,12Z,15Z)-ocatadecatetraenoyl-CoA → acetyl-coa + (4Z,7Z,10Z,13Z)-hexadecatetraenoyl-CoA in the mitochondrion. acetyl-CoA C-acyltransferase (n-3,C18:4), encoded by Acaa2 or Hadhb.
- h2o + CoA + NAD+ + NADPH + FAD + (4Z,7Z,10Z,13Z)-hexadecatetraenoyl-CoA → acetyl-coa + NADH + NADP+ + FADH2 + cis,cis,cis-5,8,11-tetradecatrienoyl-coa in the mitochondrion. Beta oxidation of fatty acid, encoded by (Acadvl or Acadl) and (Echs1 or Hadh or Hadha) and (Acaa2 or Hadhb) and (Eci1 or LOC100773350) and (Eci1 or LOC100773350 or Eci2).
- FAD + cis,cis,cis-5,8,11-tetradecatrienoyl-coa → FADH2 + (2Z,5Z,8Z,11Z)-tetradecatetraenoyl-CoA in the mitochondrion. acyl-CoA dehydrogenase (n-3,C14:3), encoded by Acadm or Acadl.
- h2o + (2Z,5Z,8Z,11Z)-tetradecatetraenoyl-CoA ⇌ (S)-3-hydroxy-(5Z,8Z,11Z)-tetradecatrienoyl-CoA in the mitochondrion. 3-hydroxyacyl-CoA dehydratase (n-3,C14:3), encoded by Hadha.
- NAD+ + (S)-3-hydroxy-(5Z,8Z,11Z)-tetradecatrienoyl-CoA → H+ + NADH + 3-oxo-(5Z,8Z,11Z)-tetradecatrienoyl-CoA in the mitochondrion. 3-hydroxyacyl-CoA dehydrogenase (n-3,C14:3), encoded by Hadha.
- CoA + 3-oxo-(5Z,8Z,11Z)-tetradecatrienoyl-CoA → acetyl-coa + cis,cis,cis-3,6,9-dodecatrienoyl-coa in the mitochondrion. acetyl-CoA C-acyltransferase (n-3,C14:3), encoded by Acaa2 or Hadhb.
- (2e,6z,9z)-dodecatrienoyl-coa ⇌ cis,cis,cis-3,6,9-dodecatrienoyl-coa in the mitochondrion. Dodecenoyl-CoA isomerase (n-3,C12:3), encoded by Eci2 or Eci1.
- FAD + (4Z,7Z,10Z,13Z)-hexadecatetraenoyl-CoA → FADH2 + (2Z,4Z,7Z,10Z,13Z)-hexadecapentenoyl-CoA in the mitochondrion. acyl-CoA dehydrogenase (n-3,C16:4), encoded by Acadl or Acadvl or Acad9.
- H+ + NADPH + (2Z,4Z,7Z,10Z,13Z)-hexadecapentenoyl-CoA ⇌ NADP+ + (3Z,7Z,10Z,13Z)-hexadecatetraenoyl-CoA in the mitochondrion. 2,4 Dienoyl-CoA reductase (n-3,C16:4), encoded by Decr1.
- 2,7,10,13-hexadecatetraenoyl coenzyme a ⇌ (3Z,7Z,10Z,13Z)-hexadecatetraenoyl-CoA in the mitochondrion. Dodecenoyl-CoA isomerase (n-3,C16:4), encoded by Eci2 or Eci1.
- FAD + cis-7-tetradecenoyl-CoA ⇌ FADH2 + trans,cis-myristo-2,7-dienoyl coenzyme a in the mitochondrion. acyl-CoA dehydrogenase (n-7,C14:1), encoded by Acadm or Acadl or Acadvl or Acad9.
- h2o + trans,cis-myristo-2,7-dienoyl coenzyme a ⇌ (S)-3-hydroxy-(7Z)-tetradecenoyl-CoA in the mitochondrion. 3-hydroxyacyl-CoA dehydratase (n-7,C14:1), encoded by Hadha.
- NAD+ + (S)-3-hydroxy-(7Z)-tetradecenoyl-CoA ⇌ H+ + NADH + 3-oxomyrist-7-enoyl coenzyme a in the mitochondrion. 3-hydroxyacyl-CoA dehydrogenase (n-7,C14:1), encoded by Hsd17b10 or Hadha or Hadh.
- (S)-3-hydroxy-(7Z)-tetradecenoyl-CoA [mitochondrion] ⇌ (S)-3-hydroxy-(7Z)-tetradecenoyl-CoA [cytosol]. Transport of 3-Hydroxytetradecenoyl Coenzyme A from Mitochondria into Cytosol, encoded by Dbi.
- l-carnitine + (S)-3-hydroxy-(7Z)-tetradecenoyl-CoA ⇌ CoA + 3-hydroxy tetradecenoyl-7-carnitine in the cytosol. Production of 3-Hydroxytetradecenoyl Carnitine, encoded by Cpt1a or Cpt1b or Cpt1c.
- 3-hydroxy tetradecenoyl-7-carnitine [cytosol] → 3-hydroxy tetradecenoyl-7-carnitine [extracellular space]. Excretion of 3-Hydroxy Tetradecenoyl-7-Carnitine, encoded by LOC100755796.
- h2o + CoA + NAD+ + FAD + cis-7-tetradecenoyl-CoA → acetyl-coa + H+ + NADH + FADH2 + (5e)c12:1 fatty acyl-coa, derived from c18:1 in the mitochondrion. Beta oxidation fatty acid, encoded by Acadl and Hadha and Hadhb.
- h2o + CoA + NAD+ + FAD + (5e)c12:1 fatty acyl-coa, derived from c18:1 → acetyl-coa + H+ + NADH + FADH2 + trans-3-decenoyl-CoA in the mitochondrion. Beta oxidation fatty acid, encoded by (Acadm or Acadl or Acadvl) and Hadha and Hadhb.
- FADH2 + (5z)-dodecenoyl-coa ⇌ FAD + trans,cis-dodeca-2,5-dienoyl coenzyme a in the mitochondrion. acyl-CoA dehydrogenase (n-5,C12:1), encoded by Acadl or Acadvl or Acad9.
- FADH2 + trans,cis-dodeca-2,5-dienoyl coenzyme a ⇌ FAD + (5z)-dodecenoyl-coa in the mitochondrion. RE2915M, encoded by Acadm or Acadl or Acadsb or Acad11.
- h2o + CoA + NAD+ + FAD + (5z)-dodecenoyl-coa → acetyl-coa + H+ + NADH + FADH2 + trans-3-decenoyl-CoA in the mitochondrion. Fatty Acid Beta Oxidation (C12:1->C10:1), Mitochondrial, encoded by Acadm and Echs1 and Hadh and Acaa2.
- trans-dodec-2-enoyl-coa ⇌ (5z)-dodecenoyl-coa in the mitochondrion. Dodecenoyl Coenzyme A Isomerase, encoded by Ech1 or Eci1 or Eci2.
- FAD + 5-octenoyl coenzyme a → FADH2 + (2e,5z)-octadienoyl-coa in the mitochondrion. acyl-CoA dehydrogenase (n-3,C8:1), encoded by Acads or Acadm or Acadsb or Acadl.
- h2o + (2e,5z)-octadienoyl-coa ⇌ 3(S)-hydroxy-(5Z)-Octenoyl-CoA in the mitochondrion. 3-hydroxyacyl-CoA dehydratase (n-3,C8:1), encoded by Hadha.
- NAD+ + 3(S)-hydroxy-(5Z)-Octenoyl-CoA → H+ + NADH + 3-oxo-(5Z)-Octenoyl-CoA in the mitochondrion. 3-hydroxyacyl-CoA dehydrogenase (n-3,C8:1), encoded by Hadha.
- CoA + 3-oxo-(5Z)-Octenoyl-CoA → acetyl-coa + 3-hexenoyl coenzyme a in the mitochondrion. acetyl-CoA C-acyltransferase (n-3,C8:1), encoded by Acaa2 or Hadhb.
- h2o + CoA + NAD+ + FAD + 5-octenoyl coenzyme a → acetyl-coa + H+ + NADH + FADH2 + 3-hexenoyl coenzyme a in the mitochondrion. Fatty Acid Beta Oxidation (C8:1->C6:1), Mitochondrial, encoded by Acadm and Echs1 and Hadh and Acaa2.
- h2o + (2e,6z,9z)-dodecatrienoyl-coa ⇌ (S)-3-hydroxy-(6Z,9Z)-dodecadienoyl-CoA in the mitochondrion. 3-hydroxyacyl-CoA dehydratase (n-3,C12:3), encoded by Hadha.
- NAD+ + (S)-3-hydroxy-(6Z,9Z)-dodecadienoyl-CoA → H+ + NADH + (S)-3-hydroxy-(6Z,9Z)-dodecadienoyl-CoA in the mitochondrion. 3-hydroxyacyl-CoA dehydrogenase (n-3,C12:3), encoded by Hadha.
- CoA + (S)-3-hydroxy-(6Z,9Z)-dodecadienoyl-CoA → acetyl-coa + (4z,7z)-decadienoyl-coa in the mitochondrion. acetyl-CoA C-acyltransferase (n-3,C12:3), encoded by Acaa2 or Hadhb.
- FAD + (4z,7z)-decadienoyl-coa → FADH2 + 2-trans-4-cis-7-cis-decatrienoyl-coa in the mitochondrion. acyl-CoA dehydrogenase (n-3,C10:2), encoded by Acadl or Acadvl or Acad9.
- H+ + NADPH + 2-trans-4-cis-7-cis-decatrienoyl-coa ⇌ NADP+ + (3z,7z)-decadienoyl-coa in the mitochondrion. 2,4 Dienoyl-CoA reductase (n-3,C10:2), encoded by Decr1.
- 2-trans-7-cis-decadienoyl-coa ⇌ (3z,7z)-decadienoyl-coa in the mitochondrion. Dodecenoyl-CoA isomerase (n-3,C10:2), encoded by Eci2 or Eci1.
- NAD+ → H+ + NADH in the peroxisome. 3-hydroxyacyl-CoA dehydrogenase (n-C26:0), encoded by Hsd17b4 or Ehhadh.
- atp c10h12n5o13p3 + 2 H+ + acetate → diphosphate + 5-acetylphosphoadenosine in the cytosol. Acetate--CoA ligase, encoded by Aacs or Acss2.
- CoA + 5-acetylphosphoadenosine → amp c10h12n5o7p + 2 H+ + acetyl-coa in the cytosol. acetyl CoA synthase, encoded by Aacs or Acss2.
- atp c10h12n5o13p3 + acetyl-coa + bicarbonate → H+ + phosphate + adp c10h12n5o10p2 + malonyl coa c24h33n7o19p3s in the cytosol. acetyl-CoA carboxylase (EC 6.4.1.2), encoded by Acaca and Acacb.
- 3 H+ + 2 NADPH + c20:4-coa + malonyl coa c24h33n7o19p3s → h2o + co2 + 2 NADP+ + CoA + adrenyl coenzyme a in the cytosol. fatty-acyl-CoA elongation (n-C20:4CoA), encoded by (Elovl1 or Elovl2 or Elovl4 or Elovl5) and (Hacd1 or Hacd2 or Hacd3 or Hacd4) and Hsd17b12 and Tecr.
- adrenyl coenzyme a + l-carnitine ⇌ CoA + Docosa-4,7,10,13,16-pentaenoyl carnitine in the cytosol. carnitine O-palmitoyltransferase, encoded by Cpt1c or Cpt1b or Cpt1a.
- Docosa-4,7,10,13,16-pentaenoyl carnitine [cytosol] → Docosa-4,7,10,13,16-pentaenoyl carnitine [mitochondrion]. transport into the mitochondria (carnitine), encoded by Slc25a20.
- CoA + Docosa-4,7,10,13,16-pentaenoyl carnitine → l-carnitine + adrenyl coenzyme a in the mitochondrion. carnitine transferase, encoded by Cpt2.
- FAD + adrenyl coenzyme a → FADH2 + 2e,7z,10z,13z,16z-docosapentaenoyl-coa in the mitochondrion. acyl-CoA dehydrogenase (n-6,C22:4), encoded by Acadvl.
- h2o + 2e,7z,10z,13z,16z-docosapentaenoyl-coa ⇌ 3(s)-hydroxy-cis-15-tetracosaenoyl-coa in the mitochondrion. 3-hydroxyacyl-CoA dehydratase (n-6,C22:4), encoded by Hadha.
- NAD+ + 3(s)-hydroxy-cis-15-tetracosaenoyl-coa → H+ + NADH + 3-oxo-cis-15-tetracosaenoyl-coa in the mitochondrion. 3-hydroxyacyl-CoA dehydrogenase (n-6,C22:4), encoded by Hadha.
- CoA + 3-oxo-cis-15-tetracosaenoyl-coa → acetyl-coa + c20:4-coa in the mitochondrion. acetyl-CoA C-acyltransferase (n-6,C22:4), encoded by Acaa2 or Hadhb.
- FAD + c20:4-coa → FADH2 + 2-trans-cis,cis,cis,cis-4,8,11,14-eicosapentaenoyl-coa in the mitochondrion. acyl-CoA dehydrogenase (n-6,C20:4), encoded by Acadvl.
- h2o + 2-trans-cis,cis,cis,cis-4,8,11,14-eicosapentaenoyl-coa ⇌ (S)-3-hyroxy-(5Z,8Z,11Z,14Z)-eicosatetraenoyl-CoA in the mitochondrion. 3-hydroxyacyl-CoA dehydratase (n-6,C20:4), encoded by Hadha.
- NAD+ + (S)-3-hyroxy-(5Z,8Z,11Z,14Z)-eicosatetraenoyl-CoA → H+ + NADH + 3-oxo-(5Z,8Z,11Z,14Z)-eicosatetraenoyl-CoA in the mitochondrion. 3-hydroxyacyl-CoA dehydrogenase (n-6,C20:4), encoded by Hadha.
- CoA + 3-oxo-(5Z,8Z,11Z,14Z)-eicosatetraenoyl-CoA → acetyl-coa + (3Z,6Z,9Z,12Z)-octadecatetraenoyl-CoA in the mitochondrion. acetyl-CoA C-acyltransferase (n-6,C20:4), encoded by Acaa2 or Hadhb.
- (2Z,6Z,9Z,12Z)-octadecatetraenoyl-CoA ⇌ (3Z,6Z,9Z,12Z)-octadecatetraenoyl-CoA in the mitochondrion. Dodecenoyl-CoA isomerase (n-3,C18:4), encoded by Eci2 or Eci1.
- h2o + CoA + NAD+ + (3Z,6Z,9Z,12Z)-octadecatetraenoyl-CoA → acetyl-coa + H+ + NADH + 4z,7z,10z-hexadecatrienoyl coenzyme a in the mitochondrion. Beta oxidation of long chain fatty acid, encoded by (Acadl or Acadvl) and Hadha and Hadhb.
- 9 h2o + 9 CoA + 9 NAD+ + 5 FAD + c20:4-coa → 10 acetyl-coa + 9 H+ + 9 NADH + 5 FADH2 in the mitochondrion. Beta Oxidation of Long Chain Fatty Acid, encoded by Acads or Acads or Acadm or Acadm.
- h2o + CoA + NAD+ + FAD + c20:4-coa → acetyl-coa + H+ + NADH + FADH2 + (3Z,6Z,9Z,12Z)-octadecatetraenoyl-CoA in the mitochondrion. Beta oxidation of long chain fatty acid, encoded by (Acadvl or Acadl) and Hadha and Hadhb.
- o2 + c20:4-coa → hydrogen peroxide + 2-trans-cis,cis,cis,cis-4,8,11,14-eicosapentaenoyl coenzyme a in the mitochondrion. Acyl Coenzyme A Oxidase, encoded by Acox1.
- H+ + NADPH + 2-trans-cis,cis,cis,cis-4,8,11,14-eicosapentaenoyl coenzyme a → NADP+ + trans-3-cis-8,11,14-eicosatetraenoyl coenzyme a in the mitochondrion. 2, 4-Dienoyl Coenzyme A Reductase (NADPH), encoded by Decr1 or Decr2.
- trans-3-cis-8,11,14-eicosatetraenoyl coenzyme a → (2E,8Z,11Z,14Z)-icosatetraenoyl-CoA(4-) in the mitochondrion. Dodecenoyl Coenzyme A Isomerase, encoded by Ech1 or Eci1 or Eci2.
- h2o + (2E,8Z,11Z,14Z)-icosatetraenoyl-CoA(4-) ⇌ 3(s)-hydroxy-dihomo-gama-linolenoyl coenzyme a in the mitochondrion. 3-hydroxyacyl-CoA dehydratase (n-6,C20:3), encoded by Hadha.
- NAD+ + 3(s)-hydroxy-dihomo-gama-linolenoyl coenzyme a → H+ + NADH + 3-oxo-dihomo-gama-linolenoyl-coa in the mitochondrion. 3-hydroxyacyl-CoA dehydrogenase (n-6,C20:3), encoded by Hadha.
- CoA + 3-oxo-dihomo-gama-linolenoyl-coa → acetyl-coa + gamma-linolenoyl-coa in the mitochondrion. acetyl-CoA C-acyltransferase (n-6,C20:3), encoded by Acaa2 or Hadhb.
- FAD + gamma-linolenoyl-coa → FADH2 + (2Z,6Z,9Z,12Z)-octadecatetraenoyl-CoA in the mitochondrion. acyl-CoA dehydrogenase (n-6,C18:3), encoded by Acadl or Acadvl or Acad9.
- h2o + (2Z,6Z,9Z,12Z)-octadecatetraenoyl-CoA ⇌ (S)-3-hydroxy-(6Z,9Z,12Z,15Z)-ocatadecatetraenoyl-CoA in the mitochondrion. 3-hydroxyacyl-CoA dehydratase (n-6,C18:3), encoded by Hadha.
- h2o + (2Z,6Z,9Z,12Z,15Z)-octadecapentenoyl-CoA ⇌ (S)-3-hydroxy-(6Z,9Z,12Z,15Z)-ocatadecatetraenoyl-CoA in the mitochondrion. 3-hydroxyacyl-CoA dehydratase (n-3,C18:4), encoded by Hadha.
- NAD+ + (S)-3-hydroxy-(6Z,9Z,12Z,15Z)-ocatadecatetraenoyl-CoA → H+ + NADH + 3-oxo-(6Z,9Z,12Z,15Z)-ocatadecatetraenoyl-CoA in the mitochondrion. 3-hydroxyacyl-CoA dehydrogenase (n-6,C18:3), encoded by Hadha.
- h2o + CoA + NAD+ + (2Z,6Z,9Z,12Z)-octadecatetraenoyl-CoA → acetyl-coa + H+ + NADH + 4,7,10-hexadecatrienoyl coenzyme a in the mitochondrion. Fatty Acid Beta Oxidation (C18:4->C16:3), Mitochondrial, encoded by Hadha and Hadhb.
- FAD + 4,7,10-hexadecatrienoyl coenzyme a → FADH2 + (2Z,4Z,7Z,10Z)-hexadecatetraenoyl-CoA in the mitochondrion. Fatty Acid Beta Oxidation (C16:3->C16:4), Mitochondrial, encoded by Acadvl or Acadl.
- h2o + CoA + NAD+ + FAD + gamma-linolenoyl-coa → acetyl-coa + H+ + NADH + FADH2 + 4z,7z,10z-hexadecatrienoyl coenzyme a in the mitochondrion. Beta oxidation of long chain fatty acid, encoded by (Acadl or Acadvl) and Hadha and Hadhb.
- 5 h2o + 5 CoA + 5 NAD+ + 2 o2 + gamma-linolenoyl-coa → 5 acetyl-coa + 5 H+ + 5 NADH + 2 hydrogen peroxide + octanoyl-coa (n-c8:0coa) in the mitochondrion. Beta Oxidation of Fatty Acid, encoded by Acadm or Acads.
- h2o + CoA + NAD+ + FAD + gamma-linolenoyl-coa → acetyl-coa + H+ + NADH + FADH2 + 4,7,10-hexadecatrienoyl coenzyme a in the mitochondrion. Fatty Acid Beta Oxidation (C18:3->C16:3), Mitochondrial, encoded by (Acadl or Acadvl) and Hadha and Hadhb.
- FAD + gamma-linolenoyl-coa → FADH2 + 2e,6z,9z,12z-octadecatetraenoyl coenzyme a in the mitochondrion. Medium-Chain Acyl Coenzyme A Dehydrogenase, encoded by Acadvl or Acadl or Acadm or Acad9.
- h2o + 2e,6z,9z,12z-octadecatetraenoyl coenzyme a → (S)-3-hydroxy-(6Z,9Z,12Z,15Z)-ocatadecatetraenoyl-CoA in the mitochondrion. Enoyl Coenzyme A Hydratase, encoded by Hadha or Echs1.
- 2e,7z,10z,13z,16z-docosapentaenoyl-coa ⇌ (3Z,7Z,10Z,13Z,16Z)-docosapentaenoyl-CoA in the mitochondrion. Dodecenoyl-CoA isomerase (n-3,C22:5), encoded by Eci2 or Eci1.
- H+ + NADPH + (2Z,4Z,7Z,10Z,13Z,16Z)-docosahexaenoyl-CoA ⇌ NADP+ + (3Z,7Z,10Z,13Z,16Z)-docosapentaenoyl-CoA in the mitochondrion. 2,4 Dienoyl-CoA reductase (n-3,C22:5), encoded by Decr1.
- h2o + CoA + NAD+ + FAD + adrenyl coenzyme a → acetyl-coa + H+ + NADH + FADH2 + c20:4-coa in the mitochondrion. Beta oxidation of long chain fatty acid, encoded by Acadvl and Hadha and Hadhb.
- 10 h2o + 10 CoA + 10 NAD+ + 6 FAD + adrenyl coenzyme a → 11 acetyl-coa + 10 H+ + 10 NADH + 6 FADH2 in the mitochondrion. Enoyl Coenzyme A Hydratase, encoded by Hsd17b10 or Acadvl or Acadl or Acadm or Echs1 or Hadhb or Acaa2 or Acad9.
- CoA + tetradecanoylcarnitine ⇌ l-carnitine + tetradecanoyl-coa (n-c14:0coa) in the mitochondrion. Carnitine O-Acetyltransferase, encoded by Crat or Cpt2.
- CoA + 11-octadecenoyl carnitine ⇌ l-carnitine + cis-vaccenoyl CoA in the mitochondrion. Transport of 11-Octadecenoyl Carnitine into the Mitochondrial Matrix, encoded by Cpt2.
- l-carnitine + palmitoyl-coa (n-c16:0coa) ⇌ CoA + L-Palmitoylcarnitine in the mitochondrion. Palmitoyl-CoA:L-carnitine O-palmitoyltransferase Fatty acid metabolism EC:2.3.1.21, encoded by Cpt1a and Cpt2.
- CoA + L-Palmitoylcarnitine → l-carnitine + palmitoyl-coa (n-c16:0coa) in the mitochondrion. C160 transport into the mitochondria (EC 2.3.1.21), encoded by Cpt2.
- 2 H+ + l-carnitine + hexadec-2-enoyl-CoA ⇌ CoA + L-Palmitoylcarnitine in the mitochondrion. Palmitoyl Coenzyme A:L-Carnitine O-Palmitoyltransferase, encoded by Cpt1a or Cpt2.
- h2o + FAD + palmitoyl-coa (n-c16:0coa) → FADH2 + 3-hydroxyhexadecanoylcoa in the mitochondrion. Fatty Acid Beta Oxidation (C16->C16Oh), Mitochondrial, encoded by Acadvl and Hadha.
- NAD+ + 3-hydroxyhexadecanoylcoa → H+ + NADH + 3-oxohexadecanoyl-coa in the mitochondrion. (S)-3-Hydroxyhexadecanoyl-CoA:NAD+ oxidoreductase Fatty acid elongation in mitochondria / Fatty acid metabolism EC:1.1.1.211 EC:1.1.1.35, encoded by Hadha or Ehhadh or Hadh.
- CoA + 3-oxohexadecanoyl-coa → acetyl-coa + tetradecanoyl-coa (n-c14:0coa) in the mitochondrion. myristoyl-CoA:acetylCoA C-myristoyltransferase Fatty acid elongation in mitochondria / Fatty acid metabolism EC:2.3.1.16, encoded by Hadhb or Scp2.
- FAD + tetradecanoyl-coa (n-c14:0coa) → FADH2 + (2e)-tetradecenoyl coenzyme a in the mitochondrion. acyl-CoA dehydrogenase (n-C14:0), encoded by Acadm or Acadl or Acadvl or Acad9.
- h2o + (2e)-tetradecenoyl coenzyme a ⇌ (s)-3-hydroxytetradecanoyl-coa in the mitochondrion. 3-hydroxyacyl-CoA dehydratase (n-C14:0), encoded by Hadha.
- NAD+ + (s)-3-hydroxytetradecanoyl-coa → H+ + NADH + 3-oxotetradecanoyl-coa in the mitochondrion. 3-hydroxyacyl-CoA dehydrogenase (n-C14:0), encoded by Hadha or Ehhadh or Hadh or Hsd17b10 or Hadhb.
- CoA + 3-oxotetradecanoyl-coa → acetyl-coa + dodecanoyl-coa (n-c12:0coa) in the mitochondrion. acetyl-CoA C-acyltransferase (n-C14:0), encoded by Acaa2 or Hadhb or Scp2.
- FAD + dodecanoyl-coa (n-c12:0coa) → FADH2 + trans-dodec-2-enoyl-coa in the mitochondrion. acyl-CoA dehydrogenase (n-C12:0), encoded by Acadm or Acadl or Acadvl.
- h2o + trans-dodec-2-enoyl-coa ⇌ (s)-3-hydroxydodecanoyl-coa in the mitochondrion. 3-hydroxyacyl-CoA dehydratase (n-C12:0), encoded by Hadha.
- NAD+ + (s)-3-hydroxydodecanoyl-coa → H+ + NADH + 3-oxododecanoyl-coa in the mitochondrion. 3-hydroxyacyl-CoA dehydrogenase (n-C12:0), encoded by Hadha or Ehhadh or Hadh or Hsd17b10 or Hadhb.
- CoA + 3-oxododecanoyl-coa → acetyl-coa + decanoyl-coa (n-c10:0coa) in the mitochondrion. acetyl-CoA C-acyltransferase (n-C12:0), encoded by Acaa2 or Hadhb.
- h2o + decanoyl-coa (n-c10:0coa) → CoA + H+ + decanoate (n-c10:0) in the mitochondrion. mitochondrial acyl-CoA thioesterase (C10:0), encoded by Acot7 or Them4 or Acot13.
- CoA + atp c10h12n5o13p3 + decanoate (n-c10:0) → amp c10h12n5o7p + diphosphate + decanoyl-coa (n-c10:0coa) in the mitochondrion. fatty-acid--CoA ligase (n-C10:0), mitochondrial, encoded by LOC100767739 or LOC100755056 or Acsm3 or LOC100767354 or LOC100755162.
- FAD + decanoyl-coa (n-c10:0coa) → FADH2 + trans-dec-2-enoyl-coa in the mitochondrion. acyl-CoA dehydrogenase (n-C10:0), encoded by Acadm or Acadl or Acadvl.
- trans-dodec-2-enoyl-coa ⇌ 3Z-dodecenoyl-CoA in the mitochondrion. dodecenoyl-Coenzyme A delta isomerase, encoded by Eci1 or LOC100773350 or Eci2.
- h2o + CoA + NAD+ + 3Z-dodecenoyl-CoA → acetyl-coa + H+ + NADH + decanoyl-coa (n-c10:0coa) in the mitochondrion. Beta oxidation fatty acid, encoded by (Eci1 or LOC100773350 or Eci2) and Hadha and Hadhb.
- NADP+ + dodecanoyl-coa (n-c12:0coa) ⇌ H+ + NADPH + trans-dodec-2-enoyl-coa in the mitochondrion. trans-Dodec-2-enoyl-CoA reductase Fatty acid elongation in mitochondria EC:1.3.1.38, encoded by Pecr or Mecr.
- NADP+ + tetradecanoyl-coa (n-c14:0coa) ⇌ H+ + NADPH + (2e)-tetradecenoyl coenzyme a in the mitochondrion. trans-Tetradec-2-enoyl-CoA reductase Fatty acid elongation in mitochondria EC:1.3.1.38, encoded by Pecr or Mecr.
- h2o + (2e)-tetradecenoyl coenzyme a → (s)-3-hydroxytetradecanoyl-coa in the mitochondrion. (S)-3-Hydroxytetradecanoyl-CoA hydro-lyase Fatty acid elongation in mitochondria / Fatty acid metabolism EC:4.2.1.17, encoded by Hadha or Echs1 or Ehhadh.
- h2o + CoA + NAD+ + FAD + tetradecanoyl-coa (n-c14:0coa) → acetyl-coa + H+ + NADH + FADH2 + dodecanoyl-coa (n-c12:0coa) in the mitochondrion. Beta oxidation of long chain fatty acid, encoded by Acadl and (Echs1 or Hadh or Hadha) and (Acaa2 or Hadhb).
- FAD + tetradecanoyl-coa (n-c14:0coa) → FADH2 + (2e)-tetradecenoyl coenzyme a in the mitochondrion. Medium-Chain Acyl Coenzyme A Dehydrogenase, encoded by Acadvl or Acadl or Acadm or Acad9.
- FAD + palmitoyl-coa (n-c16:0coa) → FADH2 + trans-hexadec-2-enoyl-coa in the mitochondrion. acyl-CoA dehydrogenase (n-C16:0), encoded by Acadm or Acadl or Acadvl or Acad9.
- h2o + trans-hexadec-2-enoyl-coa ⇌ (s)-3-hydroxyhexadecanoyl-coa in the mitochondrion. 3-hydroxyacyl-CoA dehydratase (n-C16:0), encoded by Hadha.
- NAD+ + (s)-3-hydroxyhexadecanoyl-coa → H+ + NADH + 3-oxohexadecanoyl-coa in the mitochondrion. 3-hydroxyacyl-CoA dehydrogenase (n-C16:0), encoded by Hsd17b10 or Hadha or Hadh.
- 4 h2o + 4 CoA + 4 NAD+ + 3 FAD + trans-hexadec-2-enoyl-coa → 4 acetyl-coa + 4 H+ + 4 NADH + 3 FADH2 + octanoyl-coa (n-c8:0coa) in the mitochondrion. Beta Oxidation Fatty Acid, encoded by Acadm or Acads.
- NADP+ + palmitoyl-coa (n-c16:0coa) ⇌ H+ + NADPH + trans-hexadec-2-enoyl-coa in the mitochondrion. Trans-Hexadec-2-Enoyl Coenzyme A Reductase, encoded by Pecr or Mecr.
- FAD + palmitoyl-coa (n-c16:0coa) → FADH2 + trans-hexadec-2-enoyl-coa in the mitochondrion. Palmitoyl Coenzyme A:Oxygen 2-Oxidoreductase, encoded by Acadvl or Acadl or Acadm.
- FAD + cis-vaccenoyl CoA → FADH2 + (2E,9Z)-octadecadienoyl-CoA(4-) in the mitochondrion. acyl-CoA dehydrogenase (n-c18:1(n-7)), encoded by Acadm or Acadl or Acadvl or Acad9.
- h2o + (2E,9Z)-octadecadienoyl-CoA(4-) → (s)-3-hydroxy-11-cis-octadecenoyl coenzyme a in the mitochondrion. Enoyl Coenzyme A Hydratase, encoded by Hadha or Echs1.
- NAD+ + (s)-3-hydroxy-11-cis-octadecenoyl coenzyme a → H+ + NADH + (11Z)-3-oxooctadecenoyl-CoA in the mitochondrion. 3-Hydroxyacyl Coenzyme A Dehydrogenase, encoded by Hsd17b10 or Hadha or Hadh.
- CoA + (11Z)-3-oxooctadecenoyl-CoA → acetyl-coa + hexadec-2-enoyl-CoA in the mitochondrion. Acetyl Coenzyme A C-Acyltransferase, encoded by Hadha or Hadhb or Acaa2.
- FAD + hexadec-2-enoyl-CoA ⇌ FADH2 + trans,cis-hexadeca-2,9-dienoyl coenzyme a in the mitochondrion. acyl-CoA dehydrogenase (n-9,C16:1), encoded by Acadm or Acadl or Acadvl or Acad9.
- h2o + trans,cis-hexadeca-2,9-dienoyl coenzyme a ⇌ (S)-3-hydroxy-(9Z)-hexadecenoyl-CoA in the mitochondrion. 3-hydroxyacyl-CoA dehydratase (n-9,C16:1), encoded by Echs1 or Hadha or Ehhadh.
- NAD+ + (S)-3-hydroxy-(9Z)-hexadecenoyl-CoA ⇌ H+ + NADH + 3-ketopalmitoleoyl-CoA in the mitochondrion. 3-hydroxyacyl-CoA dehydrogenase (n-9,C16:1), encoded by Hadha or Ehhadh or Hadh or Hsd17b10 or Hadhb.
- h2o + hexadec-2-enoyl-CoA → CoA + H+ + hexadecenoate (n-c16:1) in the mitochondrion. mitochondrial acyl-CoA thioesterase (C16:1), encoded by Acot7 or Acot9 or Acot13 or Them4 or Them5 or Acot11.
- CoA + atp c10h12n5o13p3 + hexadecenoate (n-c16:1) → amp c10h12n5o7p + diphosphate + hexadec-2-enoyl-CoA in the mitochondrion. Long-Chain-Fatty-Acid- Coenzyme A Ligase, encoded by Acsl3.
- h2o + CoA + NAD+ + hexadec-2-enoyl-CoA → acetyl-coa + H+ + NADH + tetradecanoyl-coa (n-c14:0coa) in the mitochondrion. Beta oxidation fatty acid, encoded by Hadha and Hadhb.
- h2o + (2E,9Z)-octadecadienoyl-CoA(4-) ⇌ (S)-3-hyroxy-(9Z)-octadecenoyl-CoA in the mitochondrion. 3-hydroxyacyl-CoA dehydratase (n-c18:1(n-7)), encoded by Hadha or Echs1 or Ehhadh.